One subsystem of The Consensus Genome-Scale Metabolic Model of Yeast (hongzhonglu/digital_cell_course), a genome-scale metabolic model of Saccharomyces cerevisiae S288C: 21 reactions and 23 genes.

1. alanyl-tRNA synthetase, EC 6.1.1.7
   ATP + L-alanine + tRNA(Ala) -> Ala-tRNA(Ala) + AMP + diphosphate  (cytoplasm)
   Genes: ALA1
   Evidence: PMID 7761427
   KEGG R03038; MetaNetX MNXR107903

2. arginyl-tRNA synthetase, EC 6.1.1.19
   ATP + L-arginine + tRNA(Arg) -> AMP + Arg-tRNA(Arg) + diphosphate  (cytoplasm)
   Genes: YDR341C
   KEGG R03646; MetaNetX MNXR95950

3. Asparaginyl-tRNA synthetase, EC 6.1.1.22
   ATP + L-asparagine + tRNA(Asn) -> AMP + Asn-tRNA(Asn) + diphosphate  (cytoplasm)
   Genes: DED81
   Evidence: PMID 9605503
   KEGG R03648; MetaNetX MNXR96064

4. Aspartyl-tRNA synthetase, EC 6.1.1.12
   ATP + L-aspartate + tRNA(Asp) -> AMP + Asp-tRNA(Asp) + diphosphate  (cytoplasm)
   Genes: DPS1
   Evidence: PMID 3902099
   KEGG R05577; MetaNetX MNXR96101

5. cysteinyl-tRNA synthetase, EC 6.1.1.16
   ATP + L-cysteine + tRNA(Cys) -> AMP + Cys-tRNA(Cys) + diphosphate  (cytoplasm)
   Genes: CRS1
   Evidence: PMID 9523015
   KEGG R03650; MetaNetX MNXR97018

6. glutaminyl-tRNA synthetase, EC 6.1.1.18
   ATP + L-glutamine + tRNA(Gln) -> AMP + diphosphate + Gln-tRNA(Gln)  (cytoplasm)
   Genes: GLN4
   Evidence: PMID 2991203
   KEGG R03652; MetaNetX MNXR100257

7. glutamyl-tRNA synthetase, EC 6.1.1.17
   ATP + L-glutamate + tRNA(Glu) -> AMP + diphosphate + Glu-tRNA(Glu)  (cytoplasm)
   Genes: GUS1
   KEGG R05578; MetaNetX MNXR100295

8. glycyl-tRNA synthetase, EC 6.1.1.14
   ATP + L-glycine + tRNA(Gly) -> AMP + diphosphate + Gly-tRNA(Gly)  (cytoplasm)
   Genes: GRS1 or GRS2
   Evidence: PMID 10874035
   KEGG R03654; MetaNetX MNXR100365

9. histidyl-tRNA synthetase, EC 6.1.1.21
   ATP + L-histidine + tRNA(His) -> AMP + diphosphate + His-tRNA(His)  (cytoplasm)
   Genes: HTS1
   Evidence: PMID 1459448
   KEGG R03655; MetaNetX MNXR100643

10. isoleucyl-tRNA synthetase, EC 6.1.1.5
   ATP + L-isoleucine + tRNA(Ile) -> AMP + diphosphate + Ile-tRNA(Ile)  (cytoplasm)
   Genes: ILS1
   Evidence: PMID 7619074
   KEGG R03656; MetaNetX MNXR100820

11. leucyl-tRNA synthetase, EC 6.1.1.4
   ATP + L-leucine + tRNA(Leu) -> AMP + diphosphate + Leu-tRNA(Leu)  (cytoplasm)
   Genes: CDC60
   Evidence: PMID 9742237
   KEGG R03657; MetaNetX MNXR101053

12. lysyl-tRNA synthetase, EC 6.1.1.6
   ATP + L-lysine + tRNA(Lys) -> AMP + diphosphate + Lys-tRNA(Lys)  (cytoplasm)
   Genes: KRS1
   Evidence: PMID 2903861
   KEGG R03658; MetaNetX MNXR101264

13. methionyl-tRNA synthetase, EC 6.1.1.10
   ATP + L-methionine + tRNA(Met) -> AMP + diphosphate + Met-tRNA(Met)  (cytoplasm)
   Genes: MES1
   Evidence: PMID 6304034
   KEGG R03659; MetaNetX MNXR101488

14. phenylalanyl-tRNA synthetase, EC 6.1.1.20
   ATP + L-phenylalanine + tRNA(Phe) -> AMP + diphosphate + Phe-tRNA(Phe)  (cytoplasm)
   Genes: FRS2 and FRS1
   Evidence: PMID 3049607
   KEGG R03660; MetaNetX MNXR102634

15. prolyl-tRNA synthetase, EC 6.1.1.15
   ATP + L-proline + tRNA(Pro) -> AMP + diphosphate + Pro-tRNA(Pro)  (cytoplasm)
   Genes: YHR020W
   KEGG R03661; MetaNetX MNXR103208
   Note: model.S(601,719) curated (PR #222)

16. seryl-tRNA synthetase, EC 6.1.1.11
   ATP + L-serine + tRNA(Ser) -> AMP + diphosphate + Ser-tRNA(Ser)  (cytoplasm)
   Genes: SES1 or DIA4
   Evidence: PMID 3031581
   KEGG R03662; MetaNetX MNXR104350

17. threonyl-tRNA synthetase, EC 6.1.1.3
   ATP + L-threonine + tRNA(Thr) -> AMP + diphosphate + Thr-tRNA(Thr)  (cytoplasm)
   Genes: THS1
   Evidence: PMID 2995918
   KEGG R03663; MetaNetX MNXR104848

18. tryptophanyl-tRNA synthetase, EC 6.1.1.2
   ATP + L-tryptophan + tRNA(Trp) -> AMP + diphosphate + Trp-tRNA(Trp)  (cytoplasm)
   Genes: WRS1
   Evidence: PMID 9046085
   KEGG R03664; MetaNetX MNXR104948

19. tyrosyl-tRNA synthetase, EC 6.1.1.1
   ATP + L-tyrosine + tRNA(Tyr) -> AMP + diphosphate + Tyr-tRNA(Tyr)  (cytoplasm)
   Genes: TYS1
   Evidence: PMID 8509419
   KEGG R02918; MetaNetX MNXR105001

20. valyl-tRNA synthetase, EC 6.1.1.9
   ATP + L-valine + tRNA(Val) -> AMP + diphosphate + Val-tRNA(Val)  (cytoplasm)
   Genes: VAS1
   Evidence: PMID 3294828
   KEGG R03665; MetaNetX MNXR105186

21. valyl-tRNA synthetase, EC 6.1.1.9
   ATP + L-valine + tRNA(Val) -> AMP + diphosphate + Val-tRNA(Val)  (mitochondrion)
   Genes: VAS1
   Evidence: PMID 3294828
   KEGG R03665; MetaNetX MNXR105186

Genes: ALA1, YDR341C, DED81, DPS1, CRS1, GLN4, GUS1, GRS1, GRS2, HTS1, ILS1, CDC60, KRS1, MES1, FRS2, FRS1, YHR020W, SES1, DIA4, THS1, WRS1, TYS1, VAS1

Subsystem: tRNA metabolism